Unified Creole Potato Metabolic Model (oquinterol/GEMs-Phureja-Creole): Cysteine and methionine metabolism
Organism: an organism or community that the file does not name
19 reactions and 41 genes.
The model file names no subsystems; reactions are grouped by the subsystem or pathway that their identifiers have in BiGG, VMH, KEGG or MetaCyc, so a group may be only a fragment of its pathway.

reaction | equation | compartment | EC | gene rule | PMID
rxn00126_n0: ATP:L-methione S-adenosyltransferase | H2O + ATP + L-Methionine ⇌ Phosphate + PPi + S-Adenosyl-L-methionine + H+ | n0 | 2.5.1.6 | METK [g115646.t1] or METK [g139336.t1] or g173157.t1 or g174027.t1 or g188182.t1 or g23297.t1 | -
rxn00693_x0: 5-Methyltetrahydrofolate:L-homocysteine S-methyltransferase | Homocysteine + 5-Methyltetrahydrofolate ⇌ L-Methionine + Tetrahydrofolate | compartment x0 | 2.1.1.13 | - | -
rxn02302_c0: O-Acetyl-L-homoserine succinate-lyase (adding cysteine) | L-Cysteine + O-Acetyl-L-homoserine ⇌ Acetate + H+ + Cystathionine | cytosol | 2.5.1.48 | CGS1 [g31186.t1] or CGS1 [g38231.t1] | -
rxn05092_c0: 1,2-dihydroxy-5-(methylthio)pent-1-en-3-one:oxygen oxidoreductase | O2 + 1,2-dihydroxy-3-keto-5-methylthiopentene ⇌ Formate + 2 H+ + 4-methylthio 2-oxobutyrate | cytosol | 1.13.11.54 | g157032.t1 or g157033.t1 or g157034.t1 or g157678.t1 or g157679.t1 or g157680.t1 or ARD4 [g158520.t1] or g158521.t1 or g158523.t1 | -
rxn05104_d0: S-Methyl-5-thio-D-ribulose-1-phosphate hydro-lyase | methylthioribulose-1-phosphate ⇌ H2O + 2,3-diketo5-methylthio-1-phosphopentane | d0 | 4.2.1.109 | g117811.t1 or g117813.t1 or g119122.t1 or g119124.t1 or g160423.t1 | -
rxn05105_d0: 2,3-diketo-5-methylthiopentyl-1-phosphate enolase | 2,3-diketo5-methylthio-1-phosphopentane ⇌ 2-Hydroxy-3-keto-5-methylthiopentenyl-1-phosphate | d0 | 3.1.3.77, 5.3.2.5 | g117811.t1 or g117813.t1 or g119122.t1 or g119124.t1 or g160423.t1 | -
rxn05106_d0: 2-hydroxy-3-keto-5-methylthiopentenyl-1-phosphate phophatase | H2O + 2-Hydroxy-3-keto-5-methylthiopentenyl-1-phosphate ⇌ Phosphate + 1,2-dihydroxy-3-keto-5-methylthiopentene | d0 | 3.1.3.77, 3.1.3.87 | g117811.t1 or g117813.t1 or g119122.t1 or g119124.t1 or g160423.t1 | -
rxn15166_d0: Beta-cystathionase | H2O + (2R)-2-azaniumyl-4-{[(2R)-2-azaniumyl-2-carboxylatoethyl]sulfanyl}butanoate ⇌ NH3 + Pyruvate + Homocysteine | d0 | 4.4.1.8 | CBL [g108590.t1] or CBL [g11069.t1] or CBL [g123559.t1] or CBL [g134271.t1] or CBL [g136280.t1] or CBL [g138580.t1] or CBL [g174527.t1] or CBL [g194825.t1] or CBL [g197836.t1] or CBL [g197864.t1] | -
rxn00693_d0: 5-Methyltetrahydrofolate:L-homocysteine S-methyltransferase | Homocysteine + 5-Methyltetrahydrofolate ⇌ L-Methionine + Tetrahydrofolate | d0 | 2.1.1.13 | - | -
rxn00126_c0: ATP:L-methione S-adenosyltransferase | H2O + ATP + L-Methionine ⇌ Phosphate + PPi + S-Adenosyl-L-methionine + H+ | cytosol | 2.5.1.6 | METK [g115646.t1] or METK [g139336.t1] or g173157.t1 or g174027.t1 or g188182.t1 or g23297.t1 | -
rxn00128_c0: S-Adenosyl-L-methionine methylthioadenosine-lyase | S-Adenosyl-L-methionine ⇌ H+ + 5-Methylthioadenosine + 1-Aminocyclopropane-1-carboxylate | cytosol | 4.4.1.14 | ACS7 [g112072.t1] or ACS7 [g113964.t1] or g120489.t1 or g121306.t1 or g138471.t1 or g138472.t1 or g189019.t1 or ACS7 [g202721.t1] or ACS7 [g204163.t1] or ACS2 [g22501.t1] or ACS4 [g30795.t1] or ACS4 [g30796.t1] or ACS4 [g33531.t1] or ACS4 [g35388.t1] or ACS4 [g36678.t1] or ACS11 [g66775.t1] or ACS11 [g68438.t1] or ACS2 [g85793.t1] or ACS2 [g85802.t1] or ACS2 [g85806.t1] or ACS2 [g85808.t1] | -
rxn01021_c0: Methylthioadenosine methylthioribohydrolase | H2O + 5-Methylthioadenosine ⇌ Adenine + 5-Methylthio-D-ribose | cytosol | 3.2.2.16, 3.2.2.9 | g24469.t1 | -
rxn02894_c0: ATP:S5-methyl-5-thio-D-ribose 1-phosphotransferase | ATP + 5-Methylthio-D-ribose ⇌ ADP + H+ + methylthioribose-1-phosphate | cytosol | 2.7.1.100 | g24032.t1 | -
rxn03057_c0: 5-Methylthio-5-deoxy-D-ribose-1-phosphate ketol-isomerase | methylthioribose-1-phosphate ⇌ methylthioribulose-1-phosphate | cytosol | 5.3.1.23 | g128323.t1 or g128326.t1 or g129527.t1 or g129529.t1 | -
rxn05104_c0: S-Methyl-5-thio-D-ribulose-1-phosphate hydro-lyase | methylthioribulose-1-phosphate ⇌ H2O + 2,3-diketo5-methylthio-1-phosphopentane | cytosol | 4.2.1.109 | g117811.t1 or g117813.t1 or g119122.t1 or g119124.t1 or g160423.t1 | -
rxn00452_c0: S-Adenosyl-L-methionine:L-homocysteine S-methyltransferase | S-Adenosyl-L-methionine + Homocysteine ⇌ S-Adenosyl-homocysteine + L-Methionine + H+ | cytosol | 2.1.1.10 | g156988.t1 or g157633.t1 or HMT3 [g158483.t1] or HMT3 [g158493.t1] | -
rxn00141_c0: S-Adenosyl-L-homocysteine hydrolase | H2O + S-Adenosyl-homocysteine ⇌ Homocysteine + Adenosine | cytosol | 3.3.1.1 | SAHH2 [g159756.t1] or SAHH2 [g159757.t1] or SAHH2 [g188247.t1] | -
rxn00693_c0: 5-Methyltetrahydrofolate:L-homocysteine S-methyltransferase | Homocysteine + 5-Methyltetrahydrofolate ⇌ L-Methionine + Tetrahydrofolate | cytosol | 2.1.1.13 | - | -
rxn00456_c0: L-Methionine methanethiol-lyase (deaminating) | H2O + L-Methionine ⇌ NH3 + 2-Oxobutyrate + MTTL | cytosol | 4.4.1.11 | MGL [g121451.t1] or MGL [g138673.t1] | -

Genes: METK, g173157.t1, g174027.t1, g188182.t1, g23297.t1, ACS7, g120489.t1, g121306.t1, g138471.t1, g138472.t1, g189019.t1, ACS2, ACS4, ACS11, SAHH2, g156988.t1, g157633.t1, HMT3, MGL, g24469.t1, CGS1, g24032.t1, g128323.t1, g128326.t1, g129527.t1, g129529.t1, g157032.t1, g157033.t1, g157034.t1, g157678.t1, g157679.t1, g157680.t1, ARD4, g158521.t1, g158523.t1, g117811.t1, g117813.t1, g119122.t1, g119124.t1, g160423.t1, CBL